# Biosynthesis of secondary metabolites - Acinetobacter bereziniae (part 2 of 2)
KEGG pathway aber01110
Organism: Acinetobacter bereziniae (Prokaryotes > Bacteria > other Gammaproteobacteria > Acinetobacter)
The steps and any description are KEGG's general ones. This genome's genes are matched to them by orthology.

[Further reactions]
- L-Aspartate <=> Oxaloacetate. L-Aspartate + 2-Oxoglutarate <=> Oxaloacetate + L-Glutamate (R00355, EC 2.6.1.1). Catalysed by aspartate aminotransferase: BSR55_08225.
- Pyruvate <=> Phosphoenolpyruvate. ATP + Pyruvate + H2O <=> AMP + Phosphoenolpyruvate + Orthophosphate (R00199, EC 2.7.9.2). Catalysed by pyruvate, water dikinase: BSR55_12840.
- Pyruvate <=> Acetyl-CoA. Pyruvate + CoA + NAD+ <=> Acetyl-CoA + CO2 + NADH + H+ (R00209, EC 1.2.1.104). Catalysed by pyruvate dehydrogenase E1 component: BSR55_20325; dihydrolipoyl dehydrogenase: BSR55_15470, BSR55_16335, BSR55_17875; pyruvate dehydrogenase E2 component (dihydrolipoyllysine-residue acetyltransferase): BSR55_16340, BSR55_20320.
- Oxaloacetate <=> Phosphoenolpyruvate. GTP + Oxaloacetate <=> GDP + Phosphoenolpyruvate + CO2 (R00431, EC 4.1.1.32). Catalysed by phosphoenolpyruvate carboxykinase (GTP): BSR55_05270.
- Oxaloacetate <=> Phosphoenolpyruvate. ITP + Oxaloacetate <=> IDP + Phosphoenolpyruvate + CO2 (R00726, EC 4.1.1.32). Catalysed by phosphoenolpyruvate carboxykinase (GTP): BSR55_05270.
- (S)-4-Hydroxymandelate <=> 4-Hydroxyphenylglyoxylate. (S)-4-Hydroxymandelate + Oxygen <=> 4-Hydroxyphenylglyoxylate + Hydrogen peroxide (R06633, EC 1.1.3.46). Catalysed by 4-hydroxymandelate oxidase: BSR55_17750.
- L-Tyrosine <=> 3-(4-Hydroxyphenyl)pyruvate. L-Tyrosine + 2-Oxoglutarate <=> 3-(4-Hydroxyphenyl)pyruvate + L-Glutamate (R00734, EC 2.6.1.1, 2.6.1.57, 2.6.1.9). Catalysed by aspartate aminotransferase: BSR55_08225; histidinol-phosphate aminotransferase: BSR55_17405; aromatic-amino-acid transaminase: BSR55_10595.
- Dimethylallyl diphosphate <=> tRNA containing 6-isopentenyladenosine. Dimethylallyl diphosphate + tRNA adenine <=> Diphosphate + tRNA containing 6-isopentenyladenosine (R01122, EC 2.5.1.75). Catalysed by tRNA dimethylallyltransferase: BSR55_09310.
- Dimethylallyl diphosphate <=> 1-Hydroxy-2-methyl-2-butenyl 4-diphosphate. Dimethylallyl diphosphate + 2 Oxidized ferredoxin + H2O <=> 1-Hydroxy-2-methyl-2-butenyl 4-diphosphate + 2 Reduced ferredoxin + 2 H+ (R08210, EC 1.17.7.4). Catalysed by 4-hydroxy-3-methylbut-2-en-1-yl diphosphate reductase: BSR55_19395.
- Menaquinone <=> Menaquinol. Menaquinone + H+ + NADH <=> Menaquinol + NAD+ (R02964, EC 1.6.5.2). Catalysed by NAD(P)H dehydrogenase (quinone): BSR55_12030, BSR55_19590; NAD(P)H dehydrogenase (quinone): BSR55_02600, BSR55_04985, BSR55_05160; NAD(P)H dehydrogenase (quinone): BSR55_08295.
- Isochorismate <=> Salicylate. Isochorismate <=> Salicylate + Pyruvate (R06602, EC 4.2.99.21). Catalysed by isochorismate pyruvate lyase: BSR55_21040.
- Phylloquinol <=> Phylloquinone. Phylloquinone + NADH + H+ <=> Phylloquinol + NAD+ (R03816, EC 1.6.5.2). Catalysed by NAD(P)H dehydrogenase (quinone): BSR55_12030, BSR55_19590; NAD(P)H dehydrogenase (quinone): BSR55_02600, BSR55_04985, BSR55_05160; NAD(P)H dehydrogenase (quinone): BSR55_08295.
- Diacetyl <=> (S)-Acetoin. Diacetyl + NADH + H+ <=> (S)-Acetoin + NAD+ (R09078, EC 1.1.1.304). Catalysed by meso-butanediol dehydrogenase / (S,S)-butanediol dehydrogenase / diacetyl reductase: BSR55_16330.
- L-Valine <=> 3-Methyl-2-oxobutanoic acid. L-Valine + Pyruvate <=> 3-Methyl-2-oxobutanoic acid + L-Alanine (R01215, EC 2.6.1.66). Catalysed by alanine-synthesizing transaminase: BSR55_09020.
- 2-Oxoglutarate <=> Succinyl-CoA. 2-Oxoglutarate + CoA + NAD+ <=> Succinyl-CoA + CO2 + NADH + H+ (R08549, EC 1.2.1.105). Catalysed by 2-oxoglutarate dehydrogenase E1 component: BSR55_15480; dihydrolipoyl dehydrogenase: BSR55_15470, BSR55_16335, BSR55_17875; 2-oxoglutarate dehydrogenase E2 component (dihydrolipoamide succinyltransferase): BSR55_15475.
- L-Glutamate <=> 2-Oxoglutarate. 2 L-Glutamate + NADP+ <=> L-Glutamine + 2-Oxoglutarate + NADPH + H+ (R00114, EC 1.4.1.13). Catalysed by glutamate synthase (NADPH) large chain: BSR55_01670; glutamate synthase (NADPH) small chain: BSR55_01675.
- L-Glutamate <=> L-Glutamyl 5-phosphate. ATP + L-Glutamate <=> ADP + L-Glutamyl 5-phosphate (R00239, EC 2.7.2.11). Catalysed by glutamate 5-kinase: BSR55_07095.
- L-Glutamate <=> N-Acetyl-L-glutamate. Acetyl-CoA + L-Glutamate <=> CoA + N-Acetyl-L-glutamate (R00259, EC 2.3.1.1). Catalysed by glutamate N-acetyltransferase / amino-acid N-acetyltransferase: BSR55_17945; amino-acid N-acetyltransferase: BSR55_00245.
- N-Acetyl-L-glutamate <=> N-Acetyl-L-glutamate 5-phosphate. ATP + N-Acetyl-L-glutamate <=> ADP + N-Acetyl-L-glutamate 5-phosphate (R02649, EC 2.7.2.8). Catalysed by acetylglutamate kinase: BSR55_04445.
- L-Glutamate + L-Aspartate 4-semialdehyde <=> 2-Oxoglutarate + L-2,4-Diaminobutanoate (R06977, EC 2.6.1.76). Catalysed by diaminobutyrate-2-oxoglutarate transaminase: BSR55_07650.
- Links L-2,4-Diaminobutanoate and 1,3-Diaminopropane. L-2,4-Diaminobutanoate <=> 1,3-Diaminopropane + CO2 (R07650, EC 4.1.1.86). Catalysed by L-2,4-diaminobutyrate decarboxylase: BSR55_07655.
- Uroporphyrinogen I <=> Coproporphyrinogen I. Uroporphyrinogen I <=> Coproporphyrinogen I + 4 CO2 (R04972, EC 4.1.1.37). Catalysed by uroporphyrinogen decarboxylase: BSR55_14070.
- Heme <=> Heme O. Heme + H2O + trans,trans-Farnesyl diphosphate <=> Heme O + Diphosphate (R07411, EC 2.5.1.141). Catalysed by heme o synthase: BSR55_12870.
- Heme <=> Biliverdin-IX-delta. Heme + 3 Reduced acceptor + 3 Oxygen <=> Biliverdin-IX-delta + CO + Fe2+ + 3 Acceptor + 3 H2O (R11816, EC 1.14.99.58). Catalysed by heme oxygenase (biliverdin-IX-beta and delta-forming): BSR55_05600, BSR55_05875.
- 3-Phospho-D-glycerate <=> 3-Phospho-D-glyceroyl phosphate. ATP + 3-Phospho-D-glycerate <=> ADP + 3-Phospho-D-glyceroyl phosphate (R01512, EC 2.7.2.3). Catalysed by phosphoglycerate kinase: BSR55_09755.
- 3-Phospho-D-glycerate <=> 3-Phosphonooxypyruvate. 3-Phospho-D-glycerate + NAD+ <=> 3-Phosphonooxypyruvate + NADH + H+ (R01513, EC 1.1.1.95). Catalysed by D-3-phosphoglycerate dehydrogenase / 2-oxoglutarate reductase: BSR55_14605, BSR55_19235.
- L-Serine <=> Pyruvate. L-Serine <=> Pyruvate + Ammonia (R00220, EC 4.3.1.17, 4.3.1.19). Catalysed by threonine dehydratase: BSR55_09550; L-serine/L-threonine ammonia-lyase: BSR55_18325.
- L-Serine <=> O-Phospho-L-serine. O-Phospho-L-serine + H2O <=> L-Serine + Orthophosphate (R00582, EC 3.1.3.3). Catalysed by phosphoserine phosphatase: BSR55_20705; phosphoserine / homoserine phosphotransferase: BSR55_15895.
- O-Phospho-L-serine <=> 3-Phosphonooxypyruvate. O-Phospho-L-serine + 2-Oxoglutarate <=> 3-Phosphonooxypyruvate + L-Glutamate (R04173, EC 2.6.1.52). Catalysed by phosphoserine aminotransferase: BSR55_13715.
- L-Cystathionine <=> L-Homocysteine. L-Cystathionine + H2O <=> L-Homocysteine + Ammonia + Pyruvate (R01286, EC 4.4.1.13). Catalysed by cysteine-S-conjugate beta-lyase: BSR55_02255.
- L-Homocysteine <=> L-Methionine. 5-Methyltetrahydrofolate + L-Homocysteine <=> Tetrahydrofolate + L-Methionine (R00946, EC 2.1.1.13). Catalysed by 5-methyltetrahydrofolate--homocysteine methyltransferase: BSR55_04290.
- 2-(2'-Methylthio)ethylmalic acid <=> 3-(2'-Methylthio)ethylmalic acid (R08620, EC 4.2.1.170). Catalysed by 3-isopropylmalate/(R)-2-methylmalate dehydratase large subunit: BSR55_18855.
- 2-Oxo-5-methylthiopentanoic acid <=> Homomethionine. 2-Oxo-5-methylthiopentanoic acid + L-Amino acid <=> Homomethionine + 2-Oxo acid (R08622, EC 2.6.1.-). Catalysed by branched-chain amino acid aminotransferase: BSR55_03795.
- L-Homocysteine <=> L-Methionine. 5-Methyltetrahydropteroyltri-L-glutamate + L-Homocysteine <=> Tetrahydropteroyltri-L-glutamate + L-Methionine (R04405, EC 2.1.1.14). Catalysed by 5-methyltetrahydropteroyltriglutamate--homocysteine methyltransferase: BSR55_20565.
- D-Glycerate <=> 2-Phospho-D-glycerate. D-Glycerate + ATP <=> 2-Phospho-D-glycerate + ADP (R08572, EC 2.7.1.165). Catalysed by glycerate 2-kinase: BSR55_01175, BSR55_18660.
- 2-Phospho-D-glycerate <=> Phosphoenolpyruvate. 2-Phospho-D-glycerate <=> Phosphoenolpyruvate + H2O (R00658, EC 4.2.1.11). Catalysed by enolase 1/2/3: BSR55_11490.
- 2-Phospho-D-glycerate <=> 3-Phospho-D-glycerate (R01518, EC 5.4.2.12). Catalysed by 2,3-bisphosphoglycerate-independent phosphoglycerate mutase: BSR55_19665.
- Ammonia <=> L-Glutamine. L-Glutamine + H2O <=> L-Glutamate + Ammonia (R00256, EC 3.5.1.38, 6.3.5.5). Catalysed by carbamoyl-phosphate synthase large subunit: BSR55_15640; carbamoyl-phosphate synthase small subunit: BSR55_15635; glutamin-(asparagin-)ase: BSR55_09015.
- L-Proline <=> (S)-1-Pyrroline-5-carboxylate. L-Proline + NAD+ <=> (S)-1-Pyrroline-5-carboxylate + NADH + H+ (R01248, EC 1.5.1.2). Catalysed by pyrroline-5-carboxylate reductase: BSR55_04100.
- L-Proline <=> (S)-1-Pyrroline-5-carboxylate. L-Proline + NADP+ <=> (S)-1-Pyrroline-5-carboxylate + NADPH + H+ (R01251, EC 1.5.1.2). Catalysed by pyrroline-5-carboxylate reductase: BSR55_04100.
- L-Proline <=> (S)-1-Pyrroline-5-carboxylate. L-Proline + Quinone <=> (S)-1-Pyrroline-5-carboxylate + Hydroquinone (R01253, EC 1.5.5.2). Catalysed by RHH-type transcriptional regulator, proline utilization regulon repressor / proline dehydrogenase / delta 1-pyrroline-5-carboxylate dehydrogenase: putA (BSR55_11650).
- ATP + Glycerol <=> ADP + sn-Glycerol 3-phosphate (R00847, EC 2.7.1.30). Catalysed by glycerol kinase: BSR55_16955.
- Links Triacylglycerol and 1,2-Diacyl-sn-glycerol. Triacylglycerol + H2O <=> 1,2-Diacyl-sn-glycerol + Fatty acid (R02250, EC 3.1.1.3). Catalysed by triacylglycerol lipase: BSR55_19285, BSR55_19290, BSR55_19295, BSR55_19300.
- CDP-diacylglycerol <=> Phosphatidylserine. CDP-diacylglycerol + L-Serine <=> CMP + Phosphatidylserine (R01800, EC 2.7.8.8). Catalysed by CDP-diacylglycerol---serine O-phosphatidyltransferase: BSR55_18465.
- Phosphatidylserine <=> Phosphatidylethanolamine. Phosphatidylserine <=> Phosphatidylethanolamine + CO2 (R02055, EC 4.1.1.65). Catalysed by phosphatidylserine decarboxylase: BSR55_20675.
- Phosphatidate <=> CDP-diacylglycerol. CTP + Phosphatidate <=> Diphosphate + CDP-diacylglycerol (R01799, EC 2.7.7.41). Catalysed by phosphatidate cytidylyltransferase: BSR55_11315, BSR55_11900.
- Phosphatidylcholine <=> 1,2-Diacyl-sn-glycerol. Phosphatidylcholine + H2O <=> 1,2-Diacyl-sn-glycerol + Choline phosphate (R01312, EC 3.1.4.3). Catalysed by phospholipase C: BSR55_00330, BSR55_08160.
- 1,2-Diacyl-sn-glycerol <=> Phosphatidate. ATP + 1,2-Diacyl-sn-glycerol <=> ADP + Phosphatidate (R02240, EC 2.7.1.107). Catalysed by diacylglycerol kinase (ATP): BSR55_05295.
- Links Triacylglycerol and 1,2-Diacyl-sn-glycerol. Triacylglycerol + CoA <=> 1,2-Diacyl-sn-glycerol + Acyl-CoA (R02251, EC 2.3.1.20). Catalysed by wax synthase / diacylglycerol O-acyltransferase: BSR55_15910.
- Phosphatidylcholine <=> (9Z,12Z,15Z)-Octadecatrienoic acid. Phosphatidylcholine + H2O <=> 1-Acyl-sn-glycero-3-phosphocholine + (9Z,12Z,15Z)-Octadecatrienoic acid (R07859, EC 3.1.1.4). Catalysed by phospholipase A1/A2: BSR55_11995.
- Phosphatidylcholine <=> (9Z,12Z,15Z)-Octadecatrienoic acid. Phosphatidylcholine + H2O <=> 2-Acyl-sn-glycero-3-phosphocholine + (9Z,12Z,15Z)-Octadecatrienoic acid (R07860, EC 3.1.1.32). Catalysed by phospholipase A1/A2: BSR55_11995.
- Phosphatidylethanolamine <=> 1,2-Diacyl-sn-glycerol. Phosphatidylethanolamine + H2O <=> 1,2-Diacyl-sn-glycerol + Ethanolamine phosphate (R02052, EC 3.1.4.3). Catalysed by phospholipase C: BSR55_00330, BSR55_08160.
- ADP <=> ATP. ATP + NDP <=> ADP + Nucleoside triphosphate (R00331, EC 2.7.4.6). Catalysed by nucleoside-diphosphate kinase: BSR55_02865.
- L-Glutamate 5-semialdehyde <=> L-Glutamyl 5-phosphate. L-Glutamate 5-semialdehyde + Orthophosphate + NADP+ <=> L-Glutamyl 5-phosphate + NADPH + H+ (R03313, EC 1.2.1.41). Catalysed by glutamate-5-semialdehyde dehydrogenase: BSR55_17665.
- N-Acetyl-L-glutamate 5-semialdehyde <=> N-Acetyl-L-glutamate 5-phosphate. N-Acetyl-L-glutamate 5-semialdehyde + Orthophosphate + NADP+ <=> N-Acetyl-L-glutamate 5-phosphate + NADPH + H+ (R03443, EC 1.2.1.38). Catalysed by N-acetyl-gamma-glutamyl-phosphate reductase: BSR55_09595.
- sn-Glycerol 3-phosphate <=> Glycerone phosphate. sn-Glycerol 3-phosphate + NAD+ <=> Glycerone phosphate + NADH + H+ (R00842, EC 1.1.1.94). Catalysed by glycerol-3-phosphate dehydrogenase (NAD(P)+): BSR55_12645.
- sn-Glycerol 3-phosphate <=> Glycerone phosphate. sn-Glycerol 3-phosphate + NADP+ <=> Glycerone phosphate + NADPH + H+ (R00844, EC 1.1.1.94). Catalysed by glycerol-3-phosphate dehydrogenase (NAD(P)+): BSR55_12645.
- sn-Glycerol 3-phosphate <=> Glycerone phosphate. sn-Glycerol 3-phosphate + FAD <=> Glycerone phosphate + FADH2 (R00848, EC 1.1.5.3). Catalysed by glycerol-3-phosphate dehydrogenase: BSR55_05255, BSR55_07960.
- sn-Glycerol 3-phosphate <=> 1-Acyl-sn-glycerol 3-phosphate. sn-Glycerol 3-phosphate + Acyl-CoA <=> 1-Acyl-sn-glycerol 3-phosphate + CoA (R00851, EC 2.3.1.15). Catalysed by glycerol-3-phosphate O-acyltransferase: BSR55_02210, BSR55_11375.
- D-Ribulose 5-phosphate <=> D-Xylulose 5-phosphate (R01529, EC 5.1.3.1). Catalysed by ribulose-phosphate 3-epimerase: BSR55_17315.
- 2-Polyprenyl-6-methoxyphenol <=> 2-Polyprenyl-6-methoxy-1,4-benzoquinone. 2-Polyprenyl-6-methoxyphenol + Oxygen <=> 2-Polyprenyl-6-methoxy-1,4-benzoquinone + H2O (R08773, EC 1.14.13.-). Catalysed by 2-octaprenyl-6-methoxyphenol hydroxylase: BSR55_06345.
- 2-Polyprenyl-6-methoxy-1,4-benzoquinone <=> 2-Polyprenyl-3-methyl-6-methoxy-1,4-benzoquinone. 2-Polyprenyl-6-methoxy-1,4-benzoquinone + S-Adenosyl-L-methionine <=> 2-Polyprenyl-3-methyl-6-methoxy-1,4-benzoquinone + S-Adenosyl-L-homocysteine (R08774). Catalysed by demethylmenaquinone methyltransferase / 2-methoxy-6-polyprenyl-1,4-benzoquinol methylase: BSR55_01765.
- 2-Polyprenyl-3-methyl-6-methoxy-1,4-benzoquinone <=> 2-Polyprenyl-3-methyl-5-hydroxy-6-methoxy-1,4-benzoquinone. 2-Polyprenyl-3-methyl-6-methoxy-1,4-benzoquinone + Reduced acceptor + Oxygen <=> 2-Polyprenyl-3-methyl-5-hydroxy-6-methoxy-1,4-benzoquinone + Acceptor + H2O (R08775, EC 1.14.13.-). Catalysed by 3-demethoxyubiquinol 3-hydroxylase: BSR55_08930.
- D-Fructose 1,6-bisphosphate <=> Glycerone phosphate + D-Glyceraldehyde 3-phosphate (R01068, EC 4.1.2.13). Catalysed by fructose-bisphosphate aldolase, class II: BSR55_09765.
- D-Glyceraldehyde 3-phosphate <=> Glycerone phosphate (R01015, EC 5.3.1.1). Catalysed by triosephosphate isomerase (TIM): BSR55_19510.
- D-Glyceraldehyde 3-phosphate <=> 3-Phospho-D-glyceroyl phosphate. D-Glyceraldehyde 3-phosphate + Orthophosphate + NAD+ <=> 3-Phospho-D-glyceroyl phosphate + NADH + H+ (R01061, EC 1.2.1.12). Catalysed by glyceraldehyde 3-phosphate dehydrogenase (phosphorylating): BSR55_08270, BSR55_08595.
- D-Glyceraldehyde 3-phosphate + D-Fructose 6-phosphate <=> D-Erythrose 4-phosphate + D-Xylulose 5-phosphate. D-Fructose 6-phosphate + D-Glyceraldehyde 3-phosphate <=> D-Erythrose 4-phosphate + D-Xylulose 5-phosphate (R01067, EC 2.2.1.1). Catalysed by transketolase: BSR55_12540.
- D-Glyceraldehyde 3-phosphate + Sedoheptulose 7-phosphate <=> D-Xylulose 5-phosphate + D-Ribose 5-phosphate. Sedoheptulose 7-phosphate + D-Glyceraldehyde 3-phosphate <=> D-Ribose 5-phosphate + D-Xylulose 5-phosphate (R01641, EC 2.2.1.1). Catalysed by transketolase: BSR55_12540.
- D-Ribose 5-phosphate <=> 5-Phospho-alpha-D-ribose 1-diphosphate. ATP + D-Ribose 5-phosphate <=> AMP + 5-Phospho-alpha-D-ribose 1-diphosphate (R01049, EC 2.7.6.1). Catalysed by ribose-phosphate pyrophosphokinase: BSR55_04555, BSR55_05090.
- D-Ribose 5-phosphate <=> D-Ribulose 5-phosphate (R01056, EC 5.3.1.6). Catalysed by ribose 5-phosphate isomerase A: BSR55_09555, BSR55_14575.
- D-Glyceraldehyde 3-phosphate + Sedoheptulose 7-phosphate <=> D-Erythrose 4-phosphate + D-Fructose 6-phosphate. Sedoheptulose 7-phosphate + D-Glyceraldehyde 3-phosphate <=> D-Erythrose 4-phosphate + D-Fructose 6-phosphate (R08575, EC 2.2.1.2). Catalysed by transaldolase: BSR55_12135.
- D-Fructose 6-phosphate <=> D-Fructose 1,6-bisphosphate. D-Fructose 1,6-bisphosphate + H2O <=> D-Fructose 6-phosphate + Orthophosphate (R00762, EC 3.1.3.11). Catalysed by fructose-1,6-bisphosphatase I: BSR55_13875.
- 2-Oxoadipate <=> Glutaryl-CoA. 2-Oxoadipate + CoA + NAD+ <=> Glutaryl-CoA + CO2 + NADH + H+ (R01933, EC 1.2.1.-). Catalysed by dihydrolipoyl dehydrogenase: BSR55_15470, BSR55_16335, BSR55_17875; 2-oxoglutarate dehydrogenase E2 component (dihydrolipoamide succinyltransferase): BSR55_15475.
- Glutaryl-CoA <=> Crotonoyl-CoA. Glutaryl-CoA + Electron-transferring flavoprotein <=> Crotonoyl-CoA + Reduced electron-transferring flavoprotein + CO2 (R02488, EC 1.3.8.6). Catalysed by glutaryl-CoA dehydrogenase: BSR55_09660.
- Indole <=> L-Tryptophan. L-Serine + Indole <=> L-Tryptophan + H2O (R00674, EC 4.2.1.20). Catalysed by tryptophan synthase alpha chain: BSR55_18035; tryptophan synthase beta chain: BSR55_03085, BSR55_12250.
- Shikimate <=> 3-Dehydroshikimate. Shikimate + PQQ <=> 3-Dehydroshikimate + PQQH2 (R02415, EC 1.1.5.8). Catalysed by quinate dehydrogenase (quinone): BSR55_05750.
- Urea <=> Urea-1-carboxylate. ATP + Urea + HCO3- <=> ADP + Orthophosphate + Urea-1-carboxylate (R00774, EC 6.3.4.6). Catalysed by urea/guanidine carboxylase: BSR55_14190.
- Urea-1-carboxylate <=> CO2. Urea-1-carboxylate + H2O <=> 2 CO2 + 2 Ammonia (R00005, EC 3.5.1.54). Catalysed by allophanate hydrolase: BSR55_14170, BSR55_16875.
- Agmatine <=> N-Carbamoylputrescine. Agmatine + H2O <=> N-Carbamoylputrescine + Ammonia (R01416, EC 3.5.3.12). Catalysed by agmatine deiminase: BSR55_04885, BSR55_14305.
- Propanoyl-CoA <=> (S)-Methylmalonyl-CoA. ATP + Propanoyl-CoA + HCO3- <=> ADP + Orthophosphate + (S)-Methylmalonyl-CoA (R01859, EC 6.4.1.3). Catalysed by acetyl-CoA/propionyl-CoA/long-chain acyl-CoA carboxylase, biotin carboxylase, biotin carboxyl carrier protein: BSR55_18710.
- Prephenate <=> 3-(4-Hydroxyphenyl)pyruvate. Prephenate + NAD+ <=> 3-(4-Hydroxyphenyl)pyruvate + CO2 + NADH + H+ (R01728, EC 1.3.1.12). Catalysed by cyclohexadieny/prephenate dehydrogenase / 3-phosphoshikimate 1-carboxyvinyltransferase: BSR55_13450.
- Isocitrate <=> Oxalosuccinate. Isocitrate + NADP+ <=> Oxalosuccinate + NADPH + H+ (R01899, EC 1.1.1.42). Catalysed by isocitrate dehydrogenase: BSR55_14800, BSR55_14810.
- Oxalosuccinate <=> 2-Oxoglutarate. Oxalosuccinate <=> 2-Oxoglutarate + CO2 (R00268, EC 1.1.1.42). Catalysed by isocitrate dehydrogenase: BSR55_14800, BSR55_14810.
- (S)-Malate <=> Oxaloacetate. (S)-Malate + Quinone <=> Oxaloacetate + Hydroquinone (R00361, EC 1.1.5.4). Catalysed by malate dehydrogenase (quinone): BSR55_09230.
- (S)-Malate <=> Fumarate. (S)-Malate <=> Fumarate + H2O (R01082, EC 4.2.1.2). Catalysed by fumarate hydratase, class I: BSR55_17690; fumarate hydratase, class II: BSR55_10335.
- D-Glucose 1-phosphate <=> alpha-D-Glucose 6-phosphate (R00959, EC 5.4.2.2). Catalysed by phosphomannomutase / phosphoglucomutase: BSR55_04440.
- alpha-D-Glucose 6-phosphate <=> beta-D-Glucose 6-phosphate (R02739, EC 5.3.1.9). Catalysed by glucose-6-phosphate isomerase: BSR55_00440.
- alpha-D-Glucose 6-phosphate <=> beta-D-Fructose 6-phosphate (R02740, EC 5.3.1.9). Catalysed by glucose-6-phosphate isomerase: BSR55_00440.
- alpha-D-Glucose 6-phosphate <=> D-Fructose 6-phosphate (R13199, EC 5.3.1.9). Catalysed by glucose-6-phosphate isomerase: BSR55_00440.
- D-Glucose 1-phosphate <=> D-Glucose 6-phosphate (R08639, EC 5.4.2.2). Catalysed by phosphomannomutase / phosphoglucomutase: BSR55_04440.
- D-Glucose 6-phosphate <=> D-Fructose 6-phosphate (R00771, EC 5.3.1.9). Catalysed by glucose-6-phosphate isomerase: BSR55_00440.
- 1D-myo-Inositol 3-phosphate <=> myo-Inositol. 1D-myo-Inositol 3-phosphate + H2O <=> myo-Inositol + Orthophosphate (R01187, EC 3.1.3.25). Catalysed by myo-inositol-1(or 4)-monophosphatase: BSR55_02145.
- L-Homoserine <=> O-Succinyl-L-homoserine. Succinyl-CoA + L-Homoserine <=> CoA + O-Succinyl-L-homoserine (R01777, EC 2.3.1.46). Catalysed by homoserine O-acetyltransferase/O-succinyltransferase: BSR55_17760.
- Succinate <=> Succinyl-CoA. ATP + Succinate + CoA <=> ADP + Orthophosphate + Succinyl-CoA (R00405, EC 6.2.1.5). Catalysed by succinyl-CoA synthetase alpha subunit: BSR55_15460; succinyl-CoA synthetase beta subunit: BSR55_15465.
- Succinate <=> Fumarate. Quinone + Succinate <=> Hydroquinone + Fumarate (R02164, EC 1.3.5.1). Catalysed by succinate dehydrogenase flavoprotein subunit: BSR55_15490; succinate dehydrogenase iron-sulfur subunit: BSR55_15485; succinate dehydrogenase cytochrome b subunit: BSR55_15500; succinate dehydrogenase membrane anchor subunit: BSR55_15495.
- Succinate <=> Succinyl-CoA. Succinyl-CoA + Acetate <=> Acetyl-CoA + Succinate (R10343, EC 2.8.3.18). Catalysed by succinyl-CoA:acetate CoA-transferase: BSR55_01440, BSR55_13655.
- L-Threonine <=> 2-Oxobutanoate. L-Threonine <=> 2-Oxobutanoate + Ammonia (R00996, EC 4.3.1.19). Catalysed by threonine dehydratase: BSR55_09550; L-serine/L-threonine ammonia-lyase: BSR55_18325.
- beta-Citronellol <=> (R)-(+)-Citronellal. beta-Citronellol + NAD+ <=> (R)-(+)-Citronellal + NADH + H+ (R10125, EC 1.1.1.-). Catalysed by citronellol/citronellal dehydrogenase: BSR55_18380; citronellol/citronellal dehydrogenase: BSR55_13680.
- Penicillin <=> 6-Aminopenicillanate. Penicillin + H2O <=> Carboxylate + 6-Aminopenicillanate (R02170, EC 3.5.1.11). Catalysed by penicillin G amidase: BSR55_08125.
- Fe-coproporphyrin III <=> Coproporphyrin III. Fe-coproporphyrin III + 2 H+ <=> Coproporphyrin III + Fe2+ (R11329, EC 4.99.1.9). Catalysed by protoporphyrin/coproporphyrin ferrochelatase: BSR55_01975.
- Aminofructose 6-phosphate <=> Iminoerythrose 4-phosphate. Aminofructose 6-phosphate + D-Ribose 5-phosphate <=> Iminoerythrose 4-phosphate + Sedoheptulose 7-phosphate (R06590, EC 2.2.1.1). Catalysed by transketolase: BSR55_12540.
- AMP <=> ADP. ATP + AMP <=> 2 ADP (R00127, EC 2.7.4.3). Catalysed by adenylate kinase: BSR55_15415.
- IMP <=> 1-(5'-Phosphoribosyl)-5-formamido-4-imidazolecarboxamide. IMP + H2O <=> 1-(5'-Phosphoribosyl)-5-formamido-4-imidazolecarboxamide (R01127, EC 3.5.4.10). Catalysed by phosphoribosylaminoimidazolecarboxamide formyltransferase / IMP cyclohydrolase: BSR55_12990.
- IMP <=> Xanthosine 5'-phosphate. IMP + NAD+ + H2O <=> Xanthosine 5'-phosphate + NADH + H+ (R01130, EC 1.1.1.205). Catalysed by IMP dehydrogenase: BSR55_20300.
- Xanthosine 5'-phosphate <=> Xanthine. Xanthosine 5'-phosphate + Diphosphate <=> Xanthine + 5-Phospho-alpha-D-ribose 1-diphosphate (R02142, EC 2.4.2.22, 2.4.2.8). Catalysed by hypoxanthine phosphoribosyltransferase: BSR55_21330; xanthine phosphoribosyltransferase: BSR55_02625.
- Xanthosine 5'-phosphate <=> Xanthosine. Xanthosine 5'-phosphate + H2O <=> Xanthosine + Orthophosphate (R02719, EC 3.1.3.5). Catalysed by 5'/3'-nucleotidase: BSR55_08370; 5'-nucleotidase / UDP-sugar diphosphatase: BSR55_21155.
- Xanthosine <=> Xanthine. Xanthosine + Orthophosphate <=> Xanthine + alpha-D-Ribose 1-phosphate (R02297, EC 2.4.2.1). Catalysed by purine/pyrimidine-nucleoside phosphorylase: BSR55_11425, BSR55_19545.
- L-Asparagine <=> L-Aspartate. L-Asparagine + H2O <=> L-Aspartate + Ammonia (R00485, EC 3.5.1.1, 3.5.1.38). Catalysed by L-asparaginase: BSR55_18815; glutamin-(asparagin-)ase: BSR55_09015.
- Sulfate <=> Adenylyl sulfate. ATP + Sulfate <=> Diphosphate + Adenylyl sulfate (R00529, EC 2.7.7.4). Catalysed by sulfate adenylyltransferase subunit 1: cysN (BSR55_04320); sulfate adenylyltransferase subunit 2: BSR55_04315.
- N-Acetylornithine <=> L-Ornithine. N-Acetylornithine + H2O <=> Acetate + L-Ornithine (R00669, EC 3.5.1.16). Catalysed by acetylornithine deacetylase: BSR55_14535.
- Ethanol <=> Acetaldehyde. Ethanol + NADP+ <=> Acetaldehyde + NADPH + H+ (R00746, EC 1.1.1.2). Catalysed by alcohol/geraniol dehydrogenase (NADP+): BSR55_20885.
- Ethanol <=> Acetaldehyde. Ethanol + NAD+ <=> Acetaldehyde + NADH + H+ (R00754, EC 1.1.1.1). Catalysed by alcohol dehydrogenase: BSR55_05000, BSR55_12375; S-(hydroxymethyl)glutathione dehydrogenase / alcohol dehydrogenase: BSR55_10545; alcohol dehydrogenase: BSR55_12440.
- 5-Phosphoribosylamine <=> 5-Phospho-alpha-D-ribose 1-diphosphate. 5-Phosphoribosylamine + Diphosphate + L-Glutamate <=> L-Glutamine + 5-Phospho-alpha-D-ribose 1-diphosphate + H2O (R01072, EC 2.4.2.14). Catalysed by amidophosphoribosyltransferase: BSR55_12615.
- L-Leucine <=> 4-Methyl-2-oxopentanoate. L-Leucine + 2-Oxoglutarate <=> 4-Methyl-2-oxopentanoate + L-Glutamate (R01090, EC 2.6.1.42). Catalysed by branched-chain amino acid aminotransferase: BSR55_03795.
- Butanoyl-CoA <=> Crotonoyl-CoA. Butanoyl-CoA + FAD <=> FADH2 + Crotonoyl-CoA (R01175, EC 1.3.8.1, 1.3.8.7). Catalysed by butyryl-CoA dehydrogenase: BSR55_10895; acyl-CoA dehydrogenase: BSR55_10480, BSR55_11115, BSR55_18410, BSR55_18415.
- (S)-3-Hydroxybutanoyl-CoA <=> Acetoacetyl-CoA. (S)-3-Hydroxybutanoyl-CoA + NAD+ <=> Acetoacetyl-CoA + NADH + H+ (R01975, EC 1.1.1.35). Catalysed by 3-hydroxyacyl-CoA dehydrogenase / enoyl-CoA hydratase / 3-hydroxybutyryl-CoA epimerase: BSR55_18085; 3-hydroxyacyl-CoA dehydrogenase / enoyl-CoA hydratase / 3-hydroxybutyryl-CoA epimerase / enoyl-CoA isomerase: BSR55_19740.
- N-Acetylornithine <=> N-Acetyl-L-glutamate 5-semialdehyde. N-Acetylornithine + 2-Oxoglutarate <=> N-Acetyl-L-glutamate 5-semialdehyde + L-Glutamate (R02283, EC 2.6.1.11). Catalysed by acetylornithine/N-succinyldiaminopimelate aminotransferase: BSR55_08385, BSR55_16520.
- Long-chain aldehyde <=> Long-chain acyl-CoA. Long-chain aldehyde + CoA + NADP+ <=> Long-chain acyl-CoA + NADPH + H+ (R02620, EC 1.2.1.-). Catalysed by fatty acyl-CoA reductase: BSR55_01485.
- Long-chain alcohol <=> Wax ester. Long-chain acyl-CoA + Long-chain alcohol <=> CoA + Wax ester (R13459, EC 2.3.1.75). Catalysed by wax synthase / diacylglycerol O-acyltransferase: BSR55_15910.
- (R,R)-Butane-2,3-diol <=> (R)-Acetoin. (R,R)-Butane-2,3-diol + NAD+ <=> (R)-Acetoin + NADH + H+ (R02946, EC 1.1.1.4). Catalysed by (R,R)-butanediol dehydrogenase / meso-butanediol dehydrogenase / diacetyl reductase: BSR55_16325; meso-butanediol dehydrogenase / (S,S)-butanediol dehydrogenase / diacetyl reductase: BSR55_16330.
- (S)-3-Hydroxybutanoyl-CoA <=> Crotonoyl-CoA. (S)-3-Hydroxybutanoyl-CoA <=> Crotonoyl-CoA + H2O (R03026, EC 4.2.1.150, 4.2.1.17). Catalysed by enoyl-CoA hydratase: BSR55_10730, BSR55_10890; short-chain-enoyl-CoA hydratase: BSR55_01210; 3-hydroxyacyl-CoA dehydrogenase / enoyl-CoA hydratase / 3-hydroxybutyryl-CoA epimerase: BSR55_18085; 3-hydroxyacyl-CoA dehydrogenase / enoyl-CoA hydratase / 3-hydroxybutyryl-CoA epimerase / enoyl-CoA isomerase: BSR55_19740.
- (S)-2-Methylbutanoyl-CoA <=> 2-Methylbut-2-enoyl-CoA. (S)-2-Methylbutanoyl-CoA + Acceptor <=> 2-Methylbut-2-enoyl-CoA + Reduced acceptor (R03172, EC 1.3.8.1, 1.3.8.7). Catalysed by butyryl-CoA dehydrogenase: BSR55_10895; acyl-CoA dehydrogenase: BSR55_10480, BSR55_11115, BSR55_18410, BSR55_18415.
- (S,S)-Butane-2,3-diol <=> (S)-Acetoin. (S,S)-Butane-2,3-diol + NAD+ <=> (S)-Acetoin + NADH + H+ (R03707, EC 1.1.1.76). Catalysed by meso-butanediol dehydrogenase / (S,S)-butanediol dehydrogenase / diacetyl reductase: BSR55_16330.
- 5-Phosphoribosylamine <=> 5'-Phosphoribosylglycinamide. ATP + 5-Phosphoribosylamine + Glycine <=> ADP + Orthophosphate + 5'-Phosphoribosylglycinamide (R04144, EC 6.3.4.13). Catalysed by phosphoribosylamine---glycine ligase: BSR55_12995.
- 5'-Phosphoribosylglycinamide <=> 5'-Phosphoribosyl-N-formylglycinamide. 10-Formyltetrahydrofolate + 5'-Phosphoribosylglycinamide <=> Tetrahydrofolate + 5'-Phosphoribosyl-N-formylglycinamide (R04325, EC 2.1.2.2). Catalysed by phosphoribosylglycinamide formyltransferase 1: BSR55_07450.
- 5'-Phosphoribosyl-N-formylglycinamide <=> 2-(Formamido)-N1-(5'-phosphoribosyl)acetamidine. ATP + 5'-Phosphoribosyl-N-formylglycinamide + L-Glutamine + H2O <=> ADP + Orthophosphate + 2-(Formamido)-N1-(5'-phosphoribosyl)acetamidine + L-Glutamate (R04463, EC 6.3.5.3). Catalysed by phosphoribosylformylglycinamidine synthase: BSR55_13770.
- 2-(Formamido)-N1-(5'-phosphoribosyl)acetamidine <=> Aminoimidazole ribotide. ATP + 2-(Formamido)-N1-(5'-phosphoribosyl)acetamidine <=> ADP + Orthophosphate + Aminoimidazole ribotide (R04208, EC 6.3.3.1). Catalysed by phosphoribosylformylglycinamidine cyclo-ligase: BSR55_07455.
- Aminoimidazole ribotide <=> 5-Carboxyamino-1-(5-phospho-D-ribosyl)imidazole. ATP + Aminoimidazole ribotide + HCO3- <=> ADP + Orthophosphate + 5-Carboxyamino-1-(5-phospho-D-ribosyl)imidazole (R07404, EC 6.3.4.18). Catalysed by 5-(carboxyamino)imidazole ribonucleotide synthase: BSR55_21250.
- 5-Carboxyamino-1-(5-phospho-D-ribosyl)imidazole <=> 1-(5-Phospho-D-ribosyl)-5-amino-4-imidazolecarboxylate (R07405, EC 5.4.99.18). Catalysed by 5-(carboxyamino)imidazole ribonucleotide mutase: BSR55_21255.
- 1-(5-Phospho-D-ribosyl)-5-amino-4-imidazolecarboxylate <=> 1-(5'-Phosphoribosyl)-5-amino-4-(N-succinocarboxamide)-imidazole. ATP + 1-(5-Phospho-D-ribosyl)-5-amino-4-imidazolecarboxylate + L-Aspartate <=> ADP + Orthophosphate + 1-(5'-Phosphoribosyl)-5-amino-4-(N-succinocarboxamide)-imidazole (R04591, EC 6.3.2.6). Catalysed by phosphoribosylaminoimidazole-succinocarboxamide synthase: BSR55_20795.
- 1-(5'-Phosphoribosyl)-5-amino-4-(N-succinocarboxamide)-imidazole <=> 1-(5'-Phosphoribosyl)-5-amino-4-imidazolecarboxamide. 1-(5'-Phosphoribosyl)-5-amino-4-(N-succinocarboxamide)-imidazole <=> Fumarate + 1-(5'-Phosphoribosyl)-5-amino-4-imidazolecarboxamide (R04559, EC 4.3.2.2). Catalysed by adenylosuccinate lyase: BSR55_08310.
- 1-(5'-Phosphoribosyl)-5-amino-4-imidazolecarboxamide <=> 1-(5'-Phosphoribosyl)-5-formamido-4-imidazolecarboxamide. 10-Formyltetrahydrofolate + 1-(5'-Phosphoribosyl)-5-amino-4-imidazolecarboxamide <=> Tetrahydrofolate + 1-(5'-Phosphoribosyl)-5-formamido-4-imidazolecarboxamide (R04560, EC 2.1.2.3). Catalysed by phosphoribosylaminoimidazolecarboxamide formyltransferase / IMP cyclohydrolase: BSR55_12990.
- 5'-Phosphoribosylglycinamide <=> 5'-Phosphoribosyl-N-formylglycinamide. Formate + ATP + 5'-Phosphoribosylglycinamide <=> ADP + Orthophosphate + 5'-Phosphoribosyl-N-formylglycinamide (R06974, EC 6.3.1.21). Catalysed by phosphoribosylglycinamide formyltransferase 2: BSR55_09085.
- (2S,3S)-3-Hydroxy-2-methylbutanoyl-CoA <=> 2-Methylacetoacetyl-CoA. (2S,3S)-3-Hydroxy-2-methylbutanoyl-CoA + NAD+ <=> 2-Methylacetoacetyl-CoA + NADH + H+ (R04203, EC 1.1.1.35). Catalysed by 3-hydroxyacyl-CoA dehydrogenase / enoyl-CoA hydratase / 3-hydroxybutyryl-CoA epimerase: BSR55_18085; 3-hydroxyacyl-CoA dehydrogenase / enoyl-CoA hydratase / 3-hydroxybutyryl-CoA epimerase / enoyl-CoA isomerase: BSR55_19740.
- (2S,3S)-3-Hydroxy-2-methylbutanoyl-CoA <=> 2-Methylbut-2-enoyl-CoA. (2S,3S)-3-Hydroxy-2-methylbutanoyl-CoA <=> 2-Methylbut-2-enoyl-CoA + H2O (R04204, EC 4.2.1.17). Catalysed by enoyl-CoA hydratase: BSR55_10730, BSR55_10890; 3-hydroxyacyl-CoA dehydrogenase / enoyl-CoA hydratase / 3-hydroxybutyryl-CoA epimerase: BSR55_18085; 3-hydroxyacyl-CoA dehydrogenase / enoyl-CoA hydratase / 3-hydroxybutyryl-CoA epimerase / enoyl-CoA isomerase: BSR55_19740.
- 2-Octaprenyl-6-methoxy-1,4-benzoquinone <=> 2-Octaprenyl-3-methyl-6-methoxy-1,4-benzoquinone. 2-Octaprenyl-6-methoxy-1,4-benzoquinone + S-Adenosyl-L-methionine <=> 2-Octaprenyl-3-methyl-6-methoxy-1,4-benzoquinone + S-Adenosyl-L-homocysteine (R04990). Catalysed by demethylmenaquinone methyltransferase / 2-methoxy-6-polyprenyl-1,4-benzoquinol methylase: BSR55_01765.
- 2-Octaprenyl-3-methyl-5-hydroxy-6-methoxy-1,4-benzoquinone <=> Ubiquinone-8. 2-Octaprenyl-3-methyl-5-hydroxy-6-methoxy-1,4-benzoquinone + S-Adenosyl-L-methionine <=> Ubiquinone-8 + S-Adenosyl-L-homocysteine (R05614, EC 2.1.1.64). Catalysed by 2-polyprenyl-6-hydroxyphenyl methylase / 3-demethylubiquinone-9 3-methyltransferase: BSR55_00280.
- meso-2,3-Butanediol <=> (S)-Acetoin. meso-2,3-Butanediol + NAD+ <=> (S)-Acetoin + NADH + H+ (R10504, EC 1.1.1.-). Catalysed by (R,R)-butanediol dehydrogenase / meso-butanediol dehydrogenase / diacetyl reductase: BSR55_16325.
- meso-2,3-Butanediol <=> (R)-Acetoin. meso-2,3-Butanediol + NAD+ <=> (R)-Acetoin + NADH + H+ (R10505, EC 1.1.1.-). Catalysed by meso-butanediol dehydrogenase / (S,S)-butanediol dehydrogenase / diacetyl reductase: BSR55_16330.
- Very-long-chain acyl-CoA <=> Very-long-chain alpha-carboxyacyl-CoA. ATP + Very-long-chain acyl-CoA + HCO3- <=> ADP + Orthophosphate + Very-long-chain alpha-carboxyacyl-CoA (R13256, EC 6.4.1.-). Catalysed by acetyl-CoA/propionyl-CoA/long-chain acyl-CoA carboxylase, biotin carboxylase, biotin carboxyl carrier protein: BSR55_18710.
- UDP-glucose <=> D-Glucose 1-phosphate. UTP + D-Glucose 1-phosphate <=> Diphosphate + UDP-glucose (R00289, EC 2.7.7.9). Catalysed by UTP--glucose-1-phosphate uridylyltransferase: BSR55_00430.
- Enzyme N6-(dihydrolipoyl)lysine + NAD+ <=> Enzyme N6-(lipoyl)lysine + NADH + H+ (R07618, EC 1.8.1.4). Catalysed by dihydrolipoyl dehydrogenase: BSR55_15470, BSR55_16335, BSR55_17875.

[Other genes on the map]
- BSR55_03575: hydratase [K12251; EC 3.5.1.53]

[Modules complete in this genome]
- Valine/isoleucine biosynthesis, pyruvate => valine / 2-oxobutanoate => isoleucine (M00019)
- Cysteine biosynthesis, serine => cysteine (M00021)
- Shikimate pathway, phosphoenolpyruvate + erythrose-4P => chorismate (M00022)
- Tryptophan biosynthesis, chorismate => tryptophan (M00023)
- Phenylalanine biosynthesis, chorismate => phenylpyruvate => phenylalanine (M00024)
- Histidine biosynthesis, PRPP => histidine (M00026)
- Tyrosine biosynthesis, chorismate => arogenate => tyrosine (M00040)
- Glyoxylate cycle (M00012)
- Pantothenate biosynthesis, valine/L-aspartate => pantothenate (M00119)
- Threonine biosynthesis, aspartate => homoserine => threonine (M00018)
- Heme biosynthesis, plants and bacteria, glutamate => heme (M00121)
- Leucine biosynthesis, 2-oxoisovalerate => 2-oxoisocaproate (M00432)
- Siroheme biosynthesis, glutamyl-tRNA => siroheme (M00846)

[Related pathways]
- Glycolysis / Gluconeogenesis; Citrate cycle (TCA cycle); Pentose phosphate pathway; Ascorbate and aldarate metabolism; Ubiquinone and other terpenoid-quinone biosynthesis; Arginine biosynthesis; Purine metabolism; Alanine, aspartate and glutamate metabolism; Glycine, serine and threonine metabolism; Monobactam biosynthesis; Cysteine and methionine metabolism; Valine, leucine and isoleucine degradation; Valine, leucine and isoleucine biosynthesis; Lysine biosynthesis; Carbapenem biosynthesis; Histidine metabolism; Tryptophan metabolism; Phenylalanine, tyrosine and tryptophan biosynthesis; Novobiocin biosynthesis; Cyanoamino acid metabolism; Starch and sucrose metabolism; Streptomycin biosynthesis; Glycerophospholipid metabolism; alpha-Linolenic acid metabolism; Glyoxylate and dicarboxylate metabolism; Butanoate metabolism; Riboflavin metabolism; Pantothenate and CoA biosynthesis; Porphyrin metabolism; Terpenoid backbone biosynthesis; Biosynthesis of various plant secondary metabolites
